Organism: Rattus norvegicus
Category: Metabolic

Steps:
1. NADH + Dihydroxyacetone phosphate + Hydrogen Ion => NAD + Glycerol 3-phosphate; catalyst: Glycerol-3-phosphate dehydrogenase [NAD(+)], cytoplasmic (Gpd1l)
2. Heneicosanoyl-CoA + Glycerol 3-phosphate => Coenzyme A + LPA(21:0/0:0); catalyst: Glycerol-3-phosphate acyltransferase 2, mitochondrial (Gpat2)
3. Transport: LPA(21:0/0:0) [Mitochondrial Outer Membrane] => LPA(21:0/0:0) [Endoplasmic Reticulum Membrane]
4. LPA(21:0/0:0) + Palmityl-CoA => Coenzyme A + PA(21:0/16:0); catalyst: 1-acylglycerol-3-phosphate O-acyltransferase 1
5. Water + PA(21:0/16:0) => DG(21:0/16:0/0:0) + Phosphate; catalyst: Lipin 2
6. DG(21:0/16:0/0:0) + Isododecanoyl-CoA => Coenzyme A + TG(21:0/16:0/i-12:0); catalyst: Diacylglycerol O-acyltransferase (Dgat1)

Linked pathways:
Glycolysis via Dihydroxyacetone phosphate

Proteins:
Glycerol-3-phosphate dehydrogenase [NAD(+)] (Gpd1l, D3ZAP9); Glycerol-3-phosphate acyltransferase 2, mitochondrial (Gpat2, D3ZI76); 1-acylglycerol-3-phosphate O-acyltransferase 1; Lipin 2; Diacylglycerol O-acyltransferase 1 (Dgat1, Q9ERM3)

Metabolites:
Coenzyme A; DG(21:0/16:0/0:0); Dihydroxyacetone phosphate; Glycerol 3-phosphate; Heneicosanoyl-CoA; Hydrogen Ion; Isododecanoyl-CoA; LPA(21:0/0:0); NAD; NADH; PA(21:0/16:0); Palmityl-CoA; Phosphate; TG(21:0/16:0/i-12:0); Water

Summary:
A triglyceride (TG, triacylglycerol, TAG, or triacylglyceride) is an ester derived from glycerol and three fatty acids. Triglycerides are the main constituents of body fat in humans and other animals, as well as vegetable fat. They are also present in the blood to enable the bidirectional transference of adipose fat and blood glucose from the liver, and are a major component of human skin oils (Wikipedia). De novo biosynthesis of triglycerides is also known as the phosphatidic acid pathway, and it is mainly associated with the liver and adipose tissue. All membrane-localized enzymes are coloured dark green in the image. First, dihydroxyacetone phosphate (or glycerone phosphate) from glycolysis is used by the cytosolic enzyme glycerol-3-phosphate dehydrogenase [NAD(+)] to synthesize sn-glycerol 3-phosphate. Second, the mitochondrial outer membrane enzyme glycerol-3-phosphate acyltransferase esterifies an acyl-group to the sn-1 position of sn-glycerol 3-phosphate to form 1-acyl-sn-glycerol 3-phosphate (lysophosphatidic acid or LPA). The next three steps are localized to the endoplasmic reticulum membrane. The enzyme 1-acyl-sn-glycerol-3-phosphate acyltransferase converts LPA into phosphatidic acid (1,2-diacyl-sn-glycerol 3-phosphate) by esterifying an acyl-group to the sn-2 position of the glycerol backbone. Next, magnesium-dependent phosphatidate phosphatase catalyzes the conversion of phosphatidic acid into diacylglycerol. Last, the enzyme diacylglycerol O-acyltransferase synthesizes triacylglycerol from diacylglycerol and a fatty acyl-CoA.

Pathway: De Novo Triacylglycerol Biosynthesis TG(21:0/16:0/i-12:0) (SMP0105803, PW106844)